# Cardiolipin Biosynthesis CL(14:0/16:0/14:0/14:0) (PW201354)

Organism: Homo sapiens
Category: Metabolic

## Description
Cardiolipin (CL) is an important component of the inner mitochondrial membrane where it constitutes about 20% of the total lipid composition. It is essential for the optimal function of numerous enzymes that are involved in mitochondrial energy metabolism (Wikipedia). Cardiolipin biosynthesis occurs mainly in the mitochondria, but there also exists an alternative synthesis route for CDP-diacylglycerol that takes place in the endoplasmic reticulum. This second route may supplement this pathway. All membrane-localized enzymes are coloured dark green in the image. First, dihydroxyacetone phosphate (or glycerone phosphate) from glycolysis is used by the cytosolic enzyme glycerol-3-phosphate dehydrogenase [NAD(+)] to synthesize sn-glycerol 3-phosphate. Second, the mitochondrial outer membrane enzyme glycerol-3-phosphate acyltransferase esterifies an acyl-group to the sn-1 position of sn-glycerol 3-phosphate to form 1-acyl-sn-glycerol 3-phosphate (lysophosphatidic acid or LPA). Third, the enzyme 1-acyl-sn-glycerol-3-phosphate acyltransferase converts LPA into phosphatidic acid (PA or 1,2-diacyl-sn-glycerol 3-phosphate) by esterifying an acyl-group to the sn-2 position of the glycerol backbone. PA is then transferred to the inner mitochondrial membrane to continue cardiolipin synthesis. Fourth, magnesium-dependent phosphatidate cytidylyltransferase catalyzes the conversion of PA into CDP-diacylglycerol. Fifth, CDP-diacylglycerol--glycerol-3-phosphate 3-phosphatidyltransferase synthesizes phosphatidylglycerophosphate (PGP). Sixth, phosphatidylglycerophosphatase and protein-tyrosine phosphatase dephosphorylates PGP to form phosphatidylglycerol (PG). Last, cardiolipin synthase catalyzes the synthesis of cardiolipin by transferring a phosphatidyl group from a second CDP-diacylglycerol to PG. It requires a divalent metal cation cofactor.

## Reactions among these elements
1. Dihydroxyacetone phosphate + NADH => Glycerol 3-phosphate + NAD; enzyme: Glycerol-3-phosphate dehydrogenase [NAD(+)], cytoplasmic (GPD1)
2. CDP-DG(14:0/16:0) + Glycerol 3-phosphate => PGP(14:0/16:0) + Cytidine monophosphate; enzyme: CDP-diacylglycerol--glycerol-3-phosphate 3-phosphatidyltransferase, mitochondrial
3. Tetradecanoyl-CoA  + Glycerol 3-phosphate => Coenzyme A + LysoPA(14:0/0:0); enzyme: Glycerol-3-phosphate acyltransferase (GPAM), glycerol-3-phosphate acyltransferase

## Proteins
Glycerol-3-phosphate dehydrogenase [NAD(+)], cytoplasmic (GPD1, P21695); 1-Acyl-sn-glycerol-3-phosphate acyltransferase epsilon (AGPAT5, Q9NUQ2); Phosphatidate cytidylyltransferase 2 (CDS2, O95674); CDP-diacylglycerol--glycerol-3-phosphate 3-phosphatidyltransferase, mitochondrial (PGS1, Q32NB8); Phosphatidylglycerophosphatase and protein-tyrosine phosphatase 1 (PTPMT1, Q8WUK0); Cardiolipin synthase (CRLS1, Q9UJA2); Glycerol-3-phosphate acyltransferase

## Genes in the diagram
GPAM

## Metabolites
CDP-DG(14:0/14:0); CDP-DG(14:0/16:0); CL(14:0/16:0/14:0/14:0); Coenzyme A; Cytidine monophosphate; Cytidine triphosphate; Dihydroxyacetone phosphate; Glycerol 3-phosphate; Hydrogen Ion; LysoPA(14:0/0:0); NAD; NADH; PA(14:0/16:0); PG(16:0/16:0); PGP(14:0/16:0); Phosphate; Pyrophosphate; Tetradecanoyl-CoA ; Water

## References
PMID 16678169, PMID 21173190, PMID 22409430, PMID 18238778, PMID 16460752